Organism: Saccharomyces cerevisiae
Category: Metabolite Pathway / Metabolic

## Summary
The biosynthesis of cardiolipin (CL) begins in the endoplasmic reticulum. Glycerone phosphate interacts with an NADPH resulting in the release of NADP and glycerol 3-phosphate. Glycerol 3-phosphate reacts with glycerol-3-phosphate O-acyltransferase resulting in the release of 1-acyl-sn-glycerol 3-phosphate (lysophosphatidic acid or LysoPA). The resulting compound reacts with an acyl-CoA via lysophosphatidate acyltransferase, resulting in the release of a phosphatidic acid (PA or 1,2-diacyl-sn-glycerol 3-phosphate). Phosphatidic acid is transported to the mitochondrial outer membrane. Once in, it gets transported into the mitochondrial inner membrane. The phosphatidic acid reacts with cytidine triphosphate through a phosphatidate cytidyltransferase resulting in the release of a CDP-diacylglycerol (CDP-DG). The resulting compound reacts with a glycerol 3-phosphate through a CDP-diacylglycerol-glycerol-3-phosphate 3-phosphatidyltransferase resulting in the release of cytidine monophosphate and phosphatidylglycerophosphate (PGP). PGP reacts with phosphatidylglycerophosphatase GEP4 resulting in the release of phosphatidylglycerol (PG). PG reacts with a CDP-DG through a cardiolipin synthase resulting in the release of CL and cytidine monophosphate. Cardiolipin remodelling begins with the removal of an acyl chain to form 1-monolysocardiolipin (1-MLCL) via the lipase Cld1p. This is followed by the enzyme Taz1p transferring an acyl chain from a phospholipid (e.g. phosphatidylcholine) to reform cardiolipin.

## Proteins
Glycerol-3-phosphate O-acyltransferase 2 (GPT2, P36148); Glycerol-3-phosphate O-acyltransferase 1 (SCT1, P32784); acyl-CoA:lyso-phospholipid acyltransferase (ALE1, Q08548); Probable 1-acyl-sn-glycerol-3-phosphate acyltransferase (SLC1, P33333); Lipase 4 (TGL4, P36165); Lysophosphatidic acid:oleoyl-CoA acyltransferase 1 (LOA1, Q06508); Lipase 5 (TGL5, Q12043); CDP-diacylglycerol--glycerol-3-phosphate 3-phosphatidyltransferase (PGS1, P25578); Phosphatidate cytidylyltransferase, mitochondrial (TAM41, P53230); Phosphatidylglycerophosphatase GEP4, mitochondrial (GEP4, P38812); Protein UPS1, mitochondrial (UPS1, Q05776); Mitochondrial distribution and morphology protein 34 (MDM34, P53083); Phosphatidate cytidylyltransferase (CDS1, P38221); Mitochondrial distribution and morphology protein 35 (MDM35, O60200); Maintenance of mitochondrial morphology protein 1 (MMM1, P41800); Mitochondrial distribution and morphology protein 10 (MDM10, P18409); Mitochondrial distribution and morphology protein 12 (MDM12, Q92328); Cardiolipin synthase (CMP-forming) (CRD1, Q07560); lipase Cldp1 (CENPK1137D_3078, N1P9W4); transacylase Taz1p (CENPK1137D_1833, N1NWI7)

## Metabolites
(2E)-Hexadecenoyl-CoA; 1-MLCL(0:0/10:0/16:0/16:0); 1-palmitoylglycerol 3-phosphate; 2-MLCL(10:0/16:0/16:0/0:0); CDP-DG(10:0/16:0); CDP-DG(16:0/18:1(11Z)); CL(10:0/16:0/16:0/18:1(11Z)); Coenzyme A; Cytidine monophosphate; Cytidine triphosphate; Glycerol 3-phosphate; Glycerone phosphate; Hydrogen Ion; NADP; NADPH; PA(10:0/16:0); PG(16:0/16:0); PGP(16:0/16:0); Palmityl-CoA; Phosphate; Pyrophosphate; Water

## Reactions
1. Hydrogen Ion + Glycerone phosphate + NADPH => NADP + Glycerol 3-phosphate
2. (2E)-Hexadecenoyl-CoA + Glycerol 3-phosphate => Coenzyme A + 1-palmitoylglycerol 3-phosphate; catalyst: Glycerol-3-phosphate O-acyltransferase (GPT2, SCT1)
3. Palmityl-CoA + 1-palmitoylglycerol 3-phosphate => Coenzyme A + PA(10:0/16:0); catalyst: oleoyl-CoA: lysophosphatidate acyltransferase (LOA1, ALE1, TGL4, SLC1, TGL5)
4. Transport: PA(10:0/16:0) [Mitochondrial Outer Membrane] => PA(10:0/16:0) [Inner Membrane]; transporter: Ups1/Mdm35p heterodimer (UPS1, MDM35)
5. Transport: PA(10:0/16:0) [Endoplasmic Reticulum] => PA(10:0/16:0) [Mitochondrial Outer Membrane]; transporter: ERMES COMPLEX (MMM1, MDM12, MDM10, MDM34)
6. PA(10:0/16:0) + Cytidine triphosphate + Hydrogen Ion => CDP-DG(10:0/16:0) + Pyrophosphate; catalyst: Phosphatidate cytidylyltransferase (CDS1, TAM41); EC 2.7.7.41
7. CDP-DG(10:0/16:0) + Glycerol 3-phosphate => Cytidine monophosphate + PGP(16:0/16:0) + Hydrogen Ion; catalyst: CDP-diacylglycerol--glycerol-3-phosphate 3-phosphatidyltransferase (PGS1); EC 2.7.8.5
8. Water + PGP(16:0/16:0) => PG(16:0/16:0) + Phosphate; catalyst: Phosphatidylglycerophosphatase GEP4, mitochondrial (GEP4); EC 3.1.3.27
9. PG(16:0/16:0) + CDP-DG(16:0/18:1(11Z)) => Cytidine monophosphate + Hydrogen Ion + CL(10:0/16:0/16:0/18:1(11Z)); catalyst: Cardiolipin synthase (CMP-forming) (CRD1); EC 2.7.8.41
10. CL(10:0/16:0/16:0/18:1(11Z)) => CL(10:0/16:0/16:0/18:1(11Z)) (the change is not specified)
11. CL(10:0/16:0/16:0/18:1(11Z)) => 1-MLCL(0:0/10:0/16:0/16:0); catalyst: lipase Cldp1 (CENPK1137D_3078)
12. 1-MLCL(0:0/10:0/16:0/16:0) => 2-MLCL(10:0/16:0/16:0/0:0)
13. 2-MLCL(10:0/16:0/16:0/0:0) => 2-MLCL(10:0/16:0/16:0/0:0) (the change is not specified)
14. 2-MLCL(10:0/16:0/16:0/0:0) => CL(10:0/16:0/16:0/18:1(11Z)); catalyst: transacylase Taz1p (CENPK1137D_1833)

## References
PMID 8196651, PMID 7961476, PMID 15210723, PMID 7476212, PMID 8789261, PMID 9169874, PMID 11544256, PMID 8196765, PMID 24374639, PMID 7608137, PMID 1332308, PMID 8972579, PMID 8203164

Pathway: Cardiolipin Biosynthesis CL(10:0/16:0/16:0/18:1(11Z)) (SMP0004367, PW005165)